Theobroma_cacao_SEED_model (dengxiao01/model_contorl): Purine metabolism
Organism: Theobroma cacao
46 reactions and 28 genes.
The model file names no subsystems; reactions are grouped by the subsystem or pathway that their identifiers have in BiGG, VMH, KEGG or MetaCyc, so a group may be only a fragment of its pathway.

reaction | equation | compartment | EC | gene rule | PMID
rxn00097_c0: ATP:AMP phosphotransferase | ATP + AMP + H+ ⇌ 2 ADP | cytosol_0 | 2.7.4.3 | Thecc1EG036205t1 or Thecc1EG014604t1 or Thecc1EG022068t1 or Thecc1EG010779t1 | -
rxn00097_d0: ATP:AMP phosphotransferase | ATP + AMP + H+ ⇌ 2 ADP | stroma_0 | 2.7.4.3 | Thecc1EG036205t1 or Thecc1EG014604t1 or Thecc1EG022068t1 or Thecc1EG010779t1 | -
rxn00097_m0: ATP:AMP phosphotransferase | ATP + AMP + H+ ⇌ 2 ADP | mitochondria_0 | 2.7.4.3 | Thecc1EG036205t1 or Thecc1EG014604t1 or Thecc1EG022068t1 or Thecc1EG010779t1 | -
rxn00097_n0: ATP:AMP phosphotransferase | ATP + AMP + H+ ⇌ 2 ADP | nucleus_0 | 2.7.4.3 | Thecc1EG036205t1 or Thecc1EG014604t1 or Thecc1EG022068t1 or Thecc1EG010779t1 | -
rxn00101_c0: Urea amidohydrolase | H2O + 2 H+ + Urea → CO2 + 2 NH3 | cytosol_0 | 3.5.1.5 | Thecc1EG010776t1 | -
rxn00134_c0: ATP:adenosine 5'-phosphotransferase | ATP + Adenosine → ADP + AMP + H+ | cytosol_0 | 2.7.1.20, 2.7.1.74 | Thecc1EG043180t1 or Thecc1EG022183t1 | -
rxn00237_c0: ATP GDP phosphotransferase | ATP + GDP ⇌ ADP + GTP | cytosol_0 | 2.7.4.6 | Thecc1EG005727t1 or Thecc1EG016473t1 or Thecc1EG014822t1 or Thecc1EG014573t1 | -
rxn00237_d0: ATP GDP phosphotransferase d0 | ATP + GDP ⇌ ADP + GTP | stroma_0 | 2.7.4.6 | Thecc1EG005727t1 or Thecc1EG016473t1 or Thecc1EG014822t1 or Thecc1EG014573t1 | -
rxn00237_m0: ATP GDP phosphotransferase m0 | ATP + GDP ⇌ ADP + GTP | mitochondria_0 | 2.7.4.6 | Thecc1EG005727t1 or Thecc1EG016473t1 or Thecc1EG014822t1 or Thecc1EG014573t1 | -
rxn00237_n0: ATP GDP phosphotransferase n0 | ATP + GDP ⇌ ADP + GTP | nucleus_0 | 2.7.4.6 | Thecc1EG005727t1 or Thecc1EG016473t1 or Thecc1EG014822t1 or Thecc1EG014573t1 | -
rxn00237_x0: ATP GDP phosphotransferase x0 | ATP + GDP ⇌ ADP + GTP | peroxisome_0 | 2.7.4.6 | Thecc1EG005727t1 or Thecc1EG016473t1 or Thecc1EG014822t1 or Thecc1EG014573t1 | -
rxn00790_d0: 5 phosphoribosylamine diphosphate phospho alpha D ribosyltransferase glutamate amidating d0 | H2O + L-Glutamine + PRPP → PPi + L-Glutamate + H+ + 5-Phosphoribosylamine | stroma_0 | 2.4.2.14 | Thecc1EG006764t1 | -
rxn02895_d0: 5-Phospho-D-ribosylamine:glycine ligase (ADP-forming) | ATP + Glycine + 5-Phosphoribosylamine → ADP + Phosphate + H+ + GAR | stroma_0 | 6.3.4.13 | Thecc1EG006154t2 | -
rxn03004_d0: 10 Formyltetrahydrofolate 5 phosphoribosylglycinamide formyltransferase d0 | 10-Formyltetrahydrofolate + GAR → H+ + Tetrahydrofolate + N-Formyl-GAR | stroma_0 | 2.1.2.2 | unknown gene | -
rxn03084_d0: 5 Phosphoribosylformylglycinamide L glutamine amido ligase ADP forming d0 | H2O + ATP + L-Glutamine + N-Formyl-GAR → ADP + Phosphate + L-Glutamate + H+ + 5'-Phosphoribosylformylglycinamidine | stroma_0 | 6.3.5.3 | Thecc1EG022107t1 or Thecc1EG022107t1 | -
rxn02937_d0: 2 Formamido N1 5 phosphoribosylacetamidine cyclo ligase ADP forming d0 | ATP + 5'-Phosphoribosylformylglycinamidine → ADP + Phosphate + H+ + AIR | stroma_0 | 6.3.3.1 | Thecc1EG004771t1 | -
rxn02938_d0: 1-(5-Phospho-D-ribosyl)-5-amino-4-imidazolecarboxylate carboxy-lyase | H+ + 5'-Phosphoribosyl-4-carboxy-5-aminoimidazole ⇌ CO2 + AIR | stroma_0 | 4.1.1.21 | Thecc1EG026264t1 or Thecc1EG026264t1 | -
rxn00832_d0: IMP 1,2-hydrolase (decyclizing) | H2O + IMP ⇌ FAICAR | stroma_0 | 2.1.2.3, 3.5.4.10 | Thecc1EG006021t1 | -
rxn00834_c0: IMP:NAD+ oxidoreductase | H2O + NAD + IMP ⇌ NADH + H+ + XMP | cytosol_0 | 1.1.1.205 | Thecc1EG036938t1 | -
rxn00917_c0: Xanthosine-5'-phosphate:L-glutamine amido-ligase (AMP-forming) | H2O + ATP + L-Glutamine + XMP → PPi + AMP + L-Glutamate + 3 H+ + GMP | cytosol_0 | 6.3.5.2 | Thecc1EG016262t1 | -
rxn00239_c0: ATP GMP phosphotransferase | ATP + H+ + GMP ⇌ ADP + GDP | cytosol_0 | 2.7.4.8 | unknown gene | -
rxn00838_d0: IMP:L-aspartate ligase (GDP-forming) | GTP + L-Aspartate + IMP → Phosphate + GDP + 2 H+ + Adenylosuccinate | stroma_0 | 6.3.4.4 | Thecc1EG024758t1 | -
rxn00800_d0: N6 1 2 dicarboxyethylAMP AMP lyase fumarate forming d0 | Adenylosuccinate ⇌ AMP + Fumarate | stroma_0 | 4.3.2.2 | Thecc1EG042608t1 | -
rxn03136_d0: 1 5 Phosphoribosyl 5 amino 4 N succinocarboxamide imidazole AMP lyase d0 | SAICAR ⇌ H+ + Fumarate + AICAR | stroma_0 | 4.3.2.2 | Thecc1EG042608t1 | -
rxn03137_d0: 10 Formyltetrahydrofolate 5 phosphoribosyl 5 amino 4 imidazolecarboxamide formyltransferase d0 | 10-Formyltetrahydrofolate + AICAR → Tetrahydrofolate + FAICAR | stroma_0 | 2.1.2.3 | Thecc1EG006021t1 | -
rxn00839_c0: ATP dADP phosphotransferase | ATP + dADP ⇌ ADP + dATP | cytosol_0 | 2.7.4.6 | Thecc1EG005727t1 or Thecc1EG016473t1 or Thecc1EG014822t1 or Thecc1EG014573t1 | -
rxn00839_d0: ATP dADP phosphotransferase d0 | ATP + dADP ⇌ ADP + dATP | stroma_0 | 2.7.4.6 | Thecc1EG005727t1 or Thecc1EG016473t1 or Thecc1EG014822t1 or Thecc1EG014573t1 | -
rxn00839_m0: ATP dADP phosphotransferase m0 | ATP + dADP ⇌ ADP + dATP | mitochondria_0 | 2.7.4.6 | Thecc1EG005727t1 or Thecc1EG016473t1 or Thecc1EG014822t1 or Thecc1EG014573t1 | -
rxn00839_n0: ATP dADP phosphotransferase n0 | ATP + dADP ⇌ ADP + dATP | nucleus_0 | 2.7.4.6 | Thecc1EG005727t1 or Thecc1EG016473t1 or Thecc1EG014822t1 or Thecc1EG014573t1 | -
rxn00839_x0: ATP dADP phosphotransferase x0 | ATP + dADP ⇌ ADP + dATP | peroxisome_0 | 2.7.4.6 | Thecc1EG005727t1 or Thecc1EG016473t1 or Thecc1EG014822t1 or Thecc1EG014573t1 | -
rxn01353_c0: ATP dGDP phosphotransferase | ATP + dGDP ⇌ ADP + dGTP | cytosol_0 | 2.7.4.6 | Thecc1EG005727t1 or Thecc1EG016473t1 or Thecc1EG014822t1 or Thecc1EG014573t1 | -
rxn01353_d0: ATP dGDP phosphotransferase d0 | ATP + dGDP ⇌ ADP + dGTP | stroma_0 | 2.7.4.6 | Thecc1EG005727t1 or Thecc1EG016473t1 or Thecc1EG014822t1 or Thecc1EG014573t1 | -
rxn01353_m0: ATP dGDP phosphotransferase m0 | ATP + dGDP ⇌ ADP + dGTP | mitochondria_0 | 2.7.4.6 | Thecc1EG005727t1 or Thecc1EG016473t1 or Thecc1EG014822t1 or Thecc1EG014573t1 | -
rxn01353_n0: ATP dGDP phosphotransferase n0 | ATP + dGDP ⇌ ADP + dGTP | nucleus_0 | 2.7.4.6 | Thecc1EG005727t1 or Thecc1EG016473t1 or Thecc1EG014822t1 or Thecc1EG014573t1 | -
rxn01353_x0: ATP dGDP phosphotransferase x0 | ATP + dGDP ⇌ ADP + dGTP | peroxisome_0 | 2.7.4.6 | Thecc1EG005727t1 or Thecc1EG016473t1 or Thecc1EG014822t1 or Thecc1EG014573t1 | -
rxn03084_m0: 5 Phosphoribosylformylglycinamide L glutamine amido ligase ADP forming m0 | H2O + ATP + L-Glutamine + N-Formyl-GAR → ADP + Phosphate + L-Glutamate + H+ + 5'-Phosphoribosylformylglycinamidine | mitochondria_0 | 6.3.5.3 | Thecc1EG022107t1 or Thecc1EG022107t1 | -
rxn03147_d0: 1 5 Phosphoribosyl 5 amino 4 carboxyimidazole L aspartate ligase ADP forming d0 | ATP + L-Aspartate + 5'-Phosphoribosyl-4-carboxy-5-aminoimidazole → ADP + Phosphate + H+ + SAICAR | stroma_0 | 6.3.2.6 | Thecc1EG034455t1 | -
rxn15229_c0: Guanosine ribohydrolase | H2O + Guanosine ⇌ Guanine + beta-D-Ribofuranose | cytosol_0 | 3.2.2.1 | unknown gene | -
rxn00915_c0: GMP diphosphate 5 phospho alpha D ribosyltransferase | PRPP + Guanine → PPi + H+ + GMP | cytosol_0 | 2.4.2.22, 2.4.2.7, 2.4.2.8 | Thecc1EG035853t1 | -
rxn37585_c0: N ribosyladenine ribohydrolase | H2O + Adenosine ⇌ Adenine + beta-D-Ribofuranose | cytosol_0 | 3.2.2.1, 3.2.2.7 | Thecc1EG022528t1 or Thecc1EG021097t1 | -
rxn00139_c0: AMP diphosphate phospho D ribosyltransferase | PRPP + Adenine → PPi + AMP + H+ | cytosol_0 | 2.4.2.7, 2.4.2.8 | Thecc1EG034718t1 | -
rxn27259_c0: sulfate adenylyltransferase | ATP + Sulfate → PPi + APS | cytosol_0 | 2.7.7.4 | Thecc1EG034204t1 or Thecc1EG020727t1 | -
rxn00361_c0: ATP:adenylylsulfate 3'-phosphotransferase | ATP + APS → ADP + 3-phosphoadenylylsulfate + H+ | cytosol_0 | 2.7.1.25 | unknown gene | -
rxn27259_d0: sulfate adenylyltransferase d0 | ATP + Sulfate → PPi + APS | stroma_0 | 2.7.7.4 | Thecc1EG034204t1 or Thecc1EG020727t1 | -
rxn00361_d0: ATP:adenylylsulfate 3'-phosphotransferase | ATP + APS → ADP + 3-phosphoadenylylsulfate + H+ | stroma_0 | 2.7.1.25 | unknown gene | -
rxn27259_n0: sulfate adenylyltransferase n0 | ATP + Sulfate → PPi + APS | nucleus_0 | 2.7.7.4 | Thecc1EG034204t1 or Thecc1EG020727t1 | -